One subsystem of AGORA 1.03 Collinsella intestinalis DSM 13280, a genome-scale metabolic model of Collinsella intestinalis DSM 13280: 11 reactions and 10 genes.

- N6-(1,2-Dicarboxyethyl)-AMP ⇌ AMP + Fumarate in the cytosol. adenylsuccinate lyase (EC 4.3.2.2), encoded by 521003.7.peg.799.
- (S)-2-[5-Amino-1-(5-phospho-D-ribosyl)imidazole-4-carboxamido]succinate ⇌ 5-Amino-1-(5-Phospho-D-ribosyl)imidazole-4-carboxamide + Fumarate in the cytosol. adenylosuccinate lyase (EC 4.3.2.2), encoded by 521003.7.peg.799.
- 10-Formyltetrahydrofolate + 5-Amino-1-(5-Phospho-D-ribosyl)imidazole-4-carboxamide ⇌ 5-Formamido-1-(5-phospho-D-ribosyl)imidazole-4-carboxamide + 5,6,7,8-Tetrahydrofolate in the cytosol. Phosphoribosylaminoimidazolecarboxamide Formyltransferase (EC 2.1.2.3), encoded by 521003.7.peg.1436.
- H2O + IMP ⇌ 5-Formamido-1-(5-phospho-D-ribosyl)imidazole-4-carboxamide in the cytosol. IMP Cyclohydrolase (EC 2.1.2.3, 3.5.4.10), encoded by 521003.7.peg.1436.
- L-glutamine + H2O + 5-Phospho-alpha-D-ribose 1-diphosphate → L-glutamate(1-) + Diphosphate + 5-Phospho-beta-D-ribosylamine in the cytosol. Glutamine Phosphoribosyldiphosphate Amidotransferase (EC 2.4.2.14), encoded by 521003.7.peg.772.
- ATP + Glycine + 5-Phospho-beta-D-ribosylamine → ADP + N1-(5-Phospho-D-ribosyl)glycinamide + H+ + phosphate in the cytosol. phosphoribosylglycinamide synthetase, encoded by 521003.7.peg.780.
- 10-Formyltetrahydrofolate + N1-(5-Phospho-D-ribosyl)glycinamide → N2-Formyl-N1-(5-phospho-D-ribosyl)glycinamide + H+ + 5,6,7,8-Tetrahydrofolate in the cytosol. phosphoribosylglycinamide formyltransferase, irreversible, encoded by 521003.7.peg.770.
- ATP + N2-Formyl-N1-(5-phospho-D-ribosyl)glycinamide + L-glutamine + H2O → ADP + 2-(Formamido)-N1-(5-phospho-D-ribosyl)acetamidine + L-glutamate(1-) + H+ + phosphate in the cytosol. Phosphoribosylformylglycinamidine Synthase (EC 6.3.5.3), encoded by 521003.7.peg.241.
- ATP + 2-(Formamido)-N1-(5-phospho-D-ribosyl)acetamidine → ADP + 5-amino-1-(5-phospho-D-ribosyl)imidazole + 2 H+ + phosphate in the cytosol. phosphoribosylaminoimidazole synthase (EC 6.3.3.1), encoded by 521003.7.peg.771.
- 5-amino-1-(5-phospho-D-ribosyl)imidazole + ATP + Bicarbonate → 5-amino-1-(5-phospho-D-ribosyl)imidazole-4-carboxylate + ADP + H+ + phosphate in the cytosol. Phosphoribosylaminoimidazole carboxylase, encoded by 521003.7.peg.861.
- 5-amino-1-(5-phospho-D-ribosyl)imidazole-4-carboxylate + L-aspartate(1-) + ATP → (S)-2-[5-Amino-1-(5-phospho-D-ribosyl)imidazole-4-carboxamido]succinate + ADP + H+ + phosphate in the cytosol. phosphoribosylaminoimidazolesuccinocarboxamide synthase (EC 6.3.2.6), encoded by 521003.7.peg.1334 or 521003.7.peg.854.

Subsystem: Purine synthesis